One subsystem of Lactobacillus fermentum strain 90 TC-4 (Tjmoutinho/Lactobacillus), a genome-scale metabolic model of Limosilactobacillus fermentum: 3 reactions and 8 genes.
The model file names no subsystems; reactions are grouped by the subsystem or pathway that their identifiers have in BiGG, VMH, KEGG or MetaCyc, so a group may be only a fragment of its pathway.

1. L-cysteinylglycine dipeptidase, EC 3.4.11.1, 3.4.11.2, 3.4.11.23
   H2O + Cys-Gly <=> Glycine + L-Cysteine  (cytosol)
   Genes: 1613__SBML_DOT*SBML_DOT__peg_._1188 or (1613__SBML_DOT*SBML_DOT__peg_._1396 or 1613__SBML_DOT*SBML_DOT__peg_._1397)

2. L-Glutamate:L-cysteine gamma-ligase (ADP-forming), EC 6.3.2.2
   ATP + L-Glutamate + L-Cysteine => ADP + Phosphate + H+ + gamma-Glutamylcysteine  (cytosol)
   Genes: 1613__SBML_DOT*SBML_DOT__peg_._1196 or 1613__SBML_DOT*SBML_DOT__peg_._1337 or 1613__SBML_DOT*SBML_DOT__peg_._176 or 1613__SBML_DOT*SBML_DOT__peg_._242

3. Thiosulfate:thiol sulfurtransferase, EC 2.8.1.3
   2 GSH + H2S2O3 <=> H+ + Sulfite + Oxidized glutathione + H2S  (cytosol)
   Genes: 1613__SBML_DOT*SBML_DOT__peg_._645

Genes: 1613__SBML_DOT*SBML_DOT__peg_._1196, 1613__SBML_DOT*SBML_DOT__peg_._1337, 1613__SBML_DOT*SBML_DOT__peg_._176, 1613__SBML_DOT*SBML_DOT__peg_._242, 1613__SBML_DOT*SBML_DOT__peg_._1188, 1613__SBML_DOT*SBML_DOT__peg_._1396, 1613__SBML_DOT*SBML_DOT__peg_._1397, 1613__SBML_DOT*SBML_DOT__peg_._645

Subsystem: Glutathione metabolism